Pathway: Cysteine and methionine metabolism - Rickettsia prowazekii GvV257
KEGG pathway rpg00270
Organism: Rickettsia prowazekii GvV257 (Prokaryotes > Bacteria > Alphaproteobacteria > Rickettsia)
The steps and any description are KEGG's general ones. This genome's genes are matched to them by orthology.
Class: Metabolism > Amino acid metabolism

## Reactions
L-Methionine => S-Adenosyl-L-methionine. Orthophosphate + Diphosphate + S-Adenosyl-L-methionine <=> ATP + L-Methionine + H2O (R00177, EC 2.5.1.6). Catalysed by S-adenosylmethionine synthetase: MA5_00845.
5'-Methylthioadenosine => S-Methyl-5-thio-D-ribose 1-phosphate. 5'-Methylthioadenosine + Orthophosphate <=> Adenine + S-Methyl-5-thio-D-ribose 1-phosphate (R01402, EC 2.4.2.28). Catalysed by purine-nucleoside/S-methyl-5'-thioadenosine phosphorylase / adenosine deaminase: MA5_03745.
L-Aspartate => 4-Phospho-L-aspartate. ATP + L-Aspartate <=> ADP + 4-Phospho-L-aspartate (R00480, EC 2.7.2.4). Catalysed by aspartate kinase: MA5_00725.
4-Phospho-L-aspartate => L-Aspartate 4-semialdehyde. L-Aspartate 4-semialdehyde + Orthophosphate + NADP+ <=> 4-Phospho-L-aspartate + NADPH + H+ (R02291, EC 1.2.1.11). Catalysed by aspartate-semialdehyde dehydrogenase: MA5_02905.
2-Oxobutanoate <=> (S)-2-Aminobutanoate. (S)-2-Aminobutanoate + 2-Oxoglutarate <=> 2-Oxobutanoate + L-Glutamate (R10991, EC 2.6.1.42). Catalysed by branched-chain amino acid aminotransferase: MA5_03440.
3-Sulfino-L-alanine => 3-Sulfinylpyruvate. 3-Sulfino-L-alanine + 2-Oxoglutarate <=> 3-Sulfinylpyruvate + L-Glutamate (R02619, EC 2.6.1.1). Catalysed by aspartate aminotransferase: MA5_01800.
L-Cysteine <=> Mercaptopyruvate. L-Cysteine + 2-Oxoglutarate <=> Mercaptopyruvate + Glutamate (R00896, EC 2.6.1.1). Catalysed by aspartate aminotransferase: MA5_01800.
L-Cysteate <=> 3-Sulfopyruvate. L-Cysteate + 2-Oxoglutarate <=> 3-Sulfopyruvate + L-Glutamate (R02433, EC 2.6.1.1). Catalysed by aspartate aminotransferase: MA5_01800.
(2R)-3-Sulfolactate <=> 3-Sulfopyruvate. (2R)-3-Sulfolactate + NAD+ <=> 3-Sulfopyruvate + NADH + H+ (R07136, EC 1.1.1.37). Catalysed by malate dehydrogenase: MA5_03190.
